One subsystem of AGORA2 Prevotella amnii CRIS 21A A, a genome-scale metabolic model of Prevotella amnii CRIS 21A A, version 2.01: 3 reactions and 1 gene.
Reactions are grouped by the subsystem they have in other AGORA2 strains.

1. a-galactosidase (melibiose), EC 3.2.1.22
   H2O + Melibiose → D-Galactose + D-glucose  (cytoplasm)
   Genes: HMPREF9018_RS06085
   MetaNetX MNXR93706

2. a-galactosidase (stachyose), EC 3.2.1.22
   H2O + Stachyose ⇌ D-Galactose + Raffinose  (cytoplasm)
   Genes: HMPREF9018_RS06085
   MetaNetX MNXR35877

3. Raffinose galactohydrolase, EC 3.2.1.22
   H2O + Raffinose → D-Galactose + Sucrose  (cytoplasm)
   Genes: HMPREF9018_RS06085
   MetaNetX MNXR32322

Subsystem: Plant polysaccharide degradation